Pentose and glucuronate interconversions - Klebsiella variicola DX120E
KEGG pathway kvd00040
Organism: Klebsiella variicola DX120E (Prokaryotes > Bacteria > Enterobacteria > Klebsiella)
Derived from the reference map by orthology, which does not show that the pathway is active here.
Class: Metabolism > Carbohydrate metabolism

Glucuronate degradation, glucuronate => pyruvate + glyceraldehyde-3P (module M00061, complete in this genome):
1) D-Glucuronate <=> D-Fructuronate (R01482, EC 5.3.1.12). Catalysed by glucuronate isomerase: KR75_05120.
2) D-Fructuronate <=> D-Mannonate. D-Mannonate + NAD+ <=> D-Fructuronate + NADH + H+ (R02454, EC 1.1.1.57). Catalysed by fructuronate reductase: KR75_20330.
3) D-Mannonate <=> 2-Dehydro-3-deoxy-D-gluconate. D-Mannonate <=> 2-Dehydro-3-deoxy-D-gluconate + H2O (R05606, EC 4.2.1.8). Catalysed by mannonate dehydratase: KR75_00495, KR75_05640.
4) 2-Dehydro-3-deoxy-D-gluconate <=> 2-Dehydro-3-deoxy-6-phospho-D-gluconate. ATP + 2-Dehydro-3-deoxy-D-gluconate <=> ADP + 2-Dehydro-3-deoxy-6-phospho-D-gluconate (R01541, EC 2.7.1.45). Catalysed by 2-dehydro-3-deoxygluconokinase: KR75_06940, KR75_07125.
5) 2-Dehydro-3-deoxy-6-phospho-D-gluconate <=> Pyruvate + D-Glyceraldehyde 3-phosphate. 2-Dehydro-3-deoxy-6-phospho-D-gluconate <=> D-Glyceraldehyde 3-phosphate + Pyruvate (R05605, EC 4.1.2.14). Catalysed by 2-dehydro-3-deoxyphosphogluconate aldolase / (4S)-4-hydroxy-2-oxoglutarate aldolase: KR75_25155.

Galacturonate degradation, bacteria, galacturonate => pyruvate + glyceraldehyde-3P (module M00631, complete in this genome):
1) D-Galacturonate <=> D-Tagaturonate (R01983, EC 5.3.1.12). Catalysed by glucuronate isomerase: KR75_05120.
2) D-Tagaturonate => D-Altronate. D-Altronate + NAD+ <=> D-Tagaturonate + NADH + H+ (R02555, EC 1.1.1.58). Catalysed by tagaturonate reductase: KR75_11530, KR75_20705.
3) D-Altronate => 2-Dehydro-3-deoxy-D-gluconate. D-Altronate <=> 2-Dehydro-3-deoxy-D-gluconate + H2O (R01540, EC 4.2.1.7). Catalysed by altronate hydrolase: KR75_05115.
4) 2-Dehydro-3-deoxy-D-gluconate <=> 2-Dehydro-3-deoxy-6-phospho-D-gluconate. Reaction R01541 (KR75_06940, KR75_07125), as in step 4 of module M00061.
5) 2-Dehydro-3-deoxy-6-phospho-D-gluconate <=> Pyruvate + D-Glyceraldehyde 3-phosphate. Reaction R05605 (KR75_25155), as in step 5 of module M00061.

Further reactions:
UDP-glucose <=> UDP-glucuronate. UDP-glucose + H2O + 2 NAD+ <=> UDP-glucuronate + 2 NADH + 2 H+ (R00286, EC 1.1.1.22). Catalysed by UDPglucose 6-dehydrogenase: KR75_26315.
D-Xylulose <=> D-Xylulose 5-phosphate. ATP + D-Xylulose <=> ADP + D-Xylulose 5-phosphate (R01639, EC 2.7.1.17). Catalysed by xylulokinase: KR75_07200, KR75_00175.
Pectin => Pectate. Pectin + n H2O <=> n Methanol + Pectate (R02362, EC 3.1.1.11). Catalysed by pectinesterase: KR75_15890.
D-Glucose 1-phosphate => UDP-glucose. UTP + D-Glucose 1-phosphate <=> Diphosphate + UDP-glucose (R00289, EC 2.7.7.9). Catalysed by UTP--glucose-1-phosphate uridylyltransferase: KR75_24370, KR75_00035.
L-Gulonate <=> D-Fructuronate. L-Gulonate + NAD+ <=> D-Fructuronate + NADH + H+ (R10848, EC 1.1.1.380). Catalysed by L-gulonate 5-dehydrogenase: KR75_05645.
3-Dehydro-L-gulonate <=> (4R,5S)-4,5,6-Trihydroxy-2,3-dioxohexanoate. 3-Dehydro-L-gulonate + NAD+ <=> (4R,5S)-4,5,6-Trihydroxy-2,3-dioxohexanoate + NADH + H+ (R02637, EC 1.1.1.130). Catalysed by 3-dehydro-L-gulonate 2-dehydrogenase: KR75_07255.
3-Dehydro-L-gulonate <=> (4R,5S)-4,5,6-Trihydroxy-2,3-dioxohexanoate. 3-Dehydro-L-gulonate + NADP+ <=> (4R,5S)-4,5,6-Trihydroxy-2,3-dioxohexanoate + NADPH + H+ (R02639, EC 1.1.1.130). Catalysed by 3-dehydro-L-gulonate 2-dehydrogenase: KR75_07255.
3-Dehydro-L-gulonate => 3-Dehydro-L-gulonate 6-phosphate. 3-Dehydro-L-gulonate + ATP <=> 3-Dehydro-L-gulonate 6-phosphate + ADP (R07127, EC 2.7.1.53). Catalysed by L-xylulokinase: KR75_07275.
3-Dehydro-L-gulonate 6-phosphate => L-Xylulose 5-phosphate. 3-Dehydro-L-gulonate 6-phosphate + H+ <=> L-Xylulose 5-phosphate + CO2 (R07125, EC 4.1.1.85). Catalysed by 3-dehydro-L-gulonate-6-phosphate decarboxylase: ulaD (KR75_10460), sgbH (KR75_07280).
L-Xylulose <=> L-Xylulose 5-phosphate. ATP + L-Xylulose <=> ADP + L-Xylulose 5-phosphate (R01901, EC 2.7.1.53). Catalysed by L-xylulokinase: KR75_07275.
L-Xylulose <=> L-Xylulose 1-phosphate. ATP + L-Xylulose <=> ADP + L-Xylulose 1-phosphate (R01902, EC 2.7.1.5). Catalysed by rhamnulokinase: KR75_08605.
L-Xylulose 1-phosphate <=> Glycerone phosphate + Glycolaldehyde (R01785, EC 4.1.2.19). Catalysed by rhamnulose-1-phosphate aldolase: KR75_08595.
2,5-Dioxopentanoate => 2-Oxoglutarate. 2,5-Dioxopentanoate + NADP+ + H2O <=> 2-Oxoglutarate + NADPH + H+ (R00264, EC 1.2.1.26). Catalysed by 2,5-dioxopentanoate dehydrogenase: KR75_11490.
D-Xylose <=> D-Xylulose (R01432, EC 5.3.1.5). Catalysed by xylose isomerase: KR75_07205, KR75_11080.
4-(4-Deoxy-alpha-D-gluc-4-enuronosyl)-D-galacturonate => 5-Dehydro-4-deoxy-D-glucuronate. 4-(4-Deoxy-alpha-D-gluc-4-enuronosyl)-D-galacturonate <=> 2 5-Dehydro-4-deoxy-D-glucuronate (R04382, EC 4.2.2.6). Catalysed by oligogalacturonide lyase: KR75_03915.
Digalacturonate => 4-Deoxy-L-threo-hex-4-enopyranuronate. Digalacturonate <=> 4-Deoxy-L-threo-hex-4-enopyranuronate + D-Galacturonate (R13198, EC 4.2.2.6). Catalysed by oligogalacturonide lyase: KR75_03915.
4-Deoxy-L-threo-hex-4-enopyranuronate <=> 5-Dehydro-4-deoxy-D-glucuronate (R13196, EC 4.2.99.25). Catalysed by unsaturated pyranuronate lyase: KR75_03860.
2-Dehydro-3-deoxy-D-gluconate <=> (4S)-4,6-Dihydroxy-2,5-dioxohexanoate. 2-Dehydro-3-deoxy-D-gluconate + NAD+ <=> (4S)-4,6-Dihydroxy-2,5-dioxohexanoate + NADH + H+ (R01542, EC 1.1.1.127). Catalysed by 2-dehydro-3-deoxy-D-gluconate 5-dehydrogenase: KR75_03910, KR75_18775.
D-Ribulose 5-phosphate <=> D-Xylulose 5-phosphate (R01529, EC 5.1.3.1). Catalysed by ribulose-phosphate 3-epimerase: KR75_06335.
D-Arabinose <=> D-Ribulose (R01577, EC 5.3.1.3). Catalysed by L-fucose/D-arabinose isomerase: KR75_03415.
D-Ribulose <=> D-Ribulose 5-phosphate. ATP + D-Ribulose <=> ADP + D-Ribulose 5-phosphate (R01526, EC 2.7.1.16). Catalysed by L-ribulokinase: KR75_12095.
D-Ribulose => D-Ribulose 1-phosphate. ATP + D-Ribulose <=> ADP + D-Ribulose 1-phosphate (R12695, EC 2.7.1.51). Catalysed by L-fuculokinase: KR75_03420.
D-Ribulose 1-phosphate <=> Glycerone phosphate + Glycolaldehyde (R12696, EC 4.1.2.17). Catalysed by L-fuculose-phosphate aldolase: KR75_03405.
L-Arabinose <=> L-Ribulose (R01761, EC 5.3.1.4). Catalysed by L-arabinose isomerase: KR75_12090.
L-Ribulose <=> L-Ribulose 5-phosphate. ATP + L-Ribulose <=> ADP + L-Ribulose 5-phosphate (R02439, EC 2.7.1.16). Catalysed by L-ribulokinase: KR75_12095.
L-Ribulose 5-phosphate <=> L-Xylulose 5-phosphate (R03244, EC 5.1.3.22). Catalysed by L-ribulose-5-phosphate 3-epimerase: KR75_10465, KR75_07285.
L-Ribulose 5-phosphate <=> D-Xylulose 5-phosphate (R05850, EC 5.1.3.4). Catalysed by L-ribulose-5-phosphate 4-epimerase: KR75_10470, KR75_07290, KR75_12085.
D-Arabitol <=> D-Xylulose. D-Arabitol + NAD+ <=> D-Xylulose + NADH + H+ (R05604, EC 1.1.1.11). Catalysed by D-arabinitol 4-dehydrogenase: KR75_00180.

Modules complete in this genome:
Glucuronate degradation, glucuronate => pyruvate + glyceraldehyde-3P (M00061)
Galacturonate degradation, bacteria, galacturonate => pyruvate + glyceraldehyde-3P (M00631)
